A KEGG organism pathway
Organism: Bdellovibrio bacteriovorus HD100 (Prokaryotes > Bacteria > Bdellovibrionota > Bdellovibrio)
Genes are placed on KEGG's reference pathway by orthology. The organism may not use every step.

## Reaction sequence 1
1. Pantothenate => D-4'-Phosphopantothenate. ATP + Pantothenate <=> ADP + D-4'-Phosphopantothenate (R03018, EC 2.7.1.33). Catalysed by type III pantothenate kinase: yacB (Bd3564).
2. D-4'-Phosphopantothenate => (R)-4'-Phosphopantothenoyl-L-cysteine. CTP + D-4'-Phosphopantothenate + L-Cysteine <=> CMP + Diphosphate + (R)-4'-Phosphopantothenoyl-L-cysteine (R04231, EC 6.3.2.5). Catalysed by phosphopantothenoylcysteine decarboxylase / phosphopantothenate---cysteine ligase: dfp (Bd3562).
3. (R)-4'-Phosphopantothenoyl-L-cysteine => Pantetheine 4'-phosphate. (R)-4'-Phosphopantothenoyl-L-cysteine <=> Pantetheine 4'-phosphate + CO2 (R03269, EC 4.1.1.36). Catalysed by phosphopantothenoylcysteine decarboxylase / phosphopantothenate---cysteine ligase: dfp.
4. Pantetheine 4'-phosphate <=> Dephospho-CoA. ATP + Pantetheine 4'-phosphate <=> Diphosphate + Dephospho-CoA (R03035, EC 2.7.7.3). Catalysed by pantetheine-phosphate adenylyltransferase: ppaT (Bd0623).
5. Dephospho-CoA => CoA. ATP + Dephospho-CoA <=> ADP + CoA (R00130, EC 2.7.1.24). Catalysed by dephospho-CoA kinase: coaE (Bd3147).

## Reaction sequence 2 (genes listed for only part of it)
1. L-Valine <=> 3-Methyl-2-oxobutanoic acid. L-Valine + 2-Oxoglutarate <=> 3-Methyl-2-oxobutanoic acid + L-Glutamate (R01214, EC 2.6.1.42). Catalysed by branched-chain amino acid aminotransferase: ilvE (Bd1131).
2. 3-Methyl-2-oxobutanoic acid => 2-Dehydropantoate. 5,10-Methylenetetrahydrofolate + 3-Methyl-2-oxobutanoic acid + H2O <=> Tetrahydrofolate + 2-Dehydropantoate (R01226, EC 2.1.2.11). Catalysed by 3-methyl-2-oxobutanoate hydroxymethyltransferase: panB (Bd3560).
3. 2-Dehydropantoate <=> (R)-Pantoate. Reaction R02472. No gene is listed for this step.
4. New starting compound: L-Aspartate => beta-Alanine. L-Aspartate <=> beta-Alanine + CO2 (R00489, EC 4.1.1.11). Catalysed by aspartate 1-decarboxylase: panD (Bd3565).
5. (R)-Pantoate + beta-Alanine => Pantothenate. ATP + (R)-Pantoate + beta-Alanine <=> AMP + Diphosphate + Pantothenate (R02473, EC 6.3.2.1). Catalysed by pantoate--beta-alanine ligase: panC (Bd3561).

## Further reactions
- 3-Aminopropanal => beta-Alanine. 3-Aminopropanal + NAD+ + H2O <=> beta-Alanine + NADH + H+ (R00904, EC 1.2.1.3). Catalysed by aldehyde dehydrogenase (NAD+): aldH (Bd2266).
- Pantetheine 4'-phosphate <=> Dephospho-CoA. Dephospho-CoA + H2O <=> Pantetheine 4'-phosphate + AMP (R03036, EC 3.6.1.9). Catalysed by nucleoside triphosphate diphosphatase: Bd1485.
- CoA + Apo-[acyl-carrier protein] => Acyl-carrier protein + Adenosine 3',5'-bisphosphate. CoA + Apo-[acyl-carrier protein] <=> Adenosine 3',5'-bisphosphate + Acyl-carrier protein (R01625, EC 2.7.8.-). Catalysed by 4'-phosphopantetheinyl transferase: Bd3736.
- Pantetheine => Pantetheine 4'-phosphate. ATP + Pantetheine <=> ADP + Pantetheine 4'-phosphate (R02971, EC 2.7.1.33). Catalysed by type III pantothenate kinase: yacB.
- N-((R)-Pantothenoyl)-L-cysteine => (R)-4'-Phosphopantothenoyl-L-cysteine. ATP + N-((R)-Pantothenoyl)-L-cysteine <=> ADP + (R)-4'-Phosphopantothenoyl-L-cysteine (R04391, EC 2.7.1.33). Catalysed by type III pantothenate kinase: yacB.

This pathway is Pantothenate and CoA biosynthesis - Bdellovibrio bacteriovorus HD100.
KEGG pathway bba00770
Class: Metabolism > Metabolism of cofactors and vitamins

## Modules complete in this genome
- Coenzyme A biosynthesis, pantothenate => CoA (M00120)
